PWY-6660, PWY-6662 in an organism or community that the file does not name
Subsystem of Generated from BioCyc Pathway/Genome Database (bernardnguyen/RetSynth), a genome-scale metabolic model of an organism or community that the file does not name. It holds 5 reactions and 4 genes.

1. RXN-17703
   2-aminobenzoylacetyl-CoA + H2O => 2-aminobenzoylacetate + CoA + H+  (CCO-CYTOSOL)
   Genes: PA1000

2. RXN-17707
   2-aminobenzoylacetate + an octanoyl-S-[PqsC protein] + H+ => 1-(2-aminophenyl)decane-1,3-dione + a [PqsC protein] + CO2  (CCO-CYTOSOL)
   Genes: PA0998 and PA0997

3. RXN-17705
   1-(2-aminophenyl)decane-1,3-dione => 2-heptyl-4(1H)-quinolone + H2O  (CCO-CYTOSOL)
   Genes: PA0998 and PA0997

4. 2-heptyl-3-hydroxy-4(1H)-quinolone synthase (RXN-11849), EC 1.14.13.182
   2-heptyl-4(1H)-quinolone + NADH + oxygen + H+ => 2-heptyl-3-hydroxy-4(1H)-quinolone + NAD+ + H2O  (CCO-CYTOSOL)
   Genes: G-12319

5. RXN-17708
   octanoyl-CoA + a [PqsC protein] => an octanoyl-S-[PqsC protein] + CoA  (CCO-CYTOSOL)
   Genes: PA0998 and PA0997